Exchange/demand reaction in Escherichia coli O104 H4 str GOS1
Subsystem of AGORA2 Escherichia coli O104 H4 str GOS1, a genome-scale metabolic model of Escherichia coli O104 H4 str GOS1, version 2.01. It holds 581 reactions and 115 genes.

1. Demand for ATP, Cytosolic
   ATP + Water => ADP + proton + hydrogenphosphate  (cytosol)

2. DNA replication
   => DNA replication  (cytosol)
   Genes: IQ3_RS0123210 and (IQ3_RS0109385 or WP_001260358.1 or IQ3_RS0118930 or WP_000918827.1 or WP_001141540.1) and IQ3_RS0105000 and IQ3_RS0119475 and unknown gene and (IQ3_RS0123675 or WP_001276120.1 or IQ3_RS0106155) and IQ3_RS0112020 and IQ3_RS0103190 and IQ3_RS0114595 and unknown gene and (WP_000072067.1 or IQ3_RS0105010) and unknown gene and IQ3_RS0116470 and unknown gene and (WP_001281210.1 or IQ3_RS0108070) and IQ3_RS0115980 and (IQ3_RS0104995 or WP_000059111.1) and unknown genes and IQ3_RS0117955 and IQ3_RS0123165 and IQ3_RS0115585

3. Protein biosynthesis
   => Protein biosynthesis  (cytosol)
   Genes: IQ3_RS0112810 and IQ3_RS0122890 and IQ3_RS0122985 and IQ3_RS0122965 and (IQ3_RS0124020 or IQ3_RS0108765) and IQ3_RS0114520 and IQ3_RS0122895 and IQ3_RS0122920 and IQ3_RS0121660 and unknown gene and IQ3_RS0122885 and IQ3_RS0122925 and IQ3_RS0112820 and IQ3_RS0122990 and IQ3_RS0123000 and IQ3_RS0117480 and IQ3_RS0122110 and IQ3_RS0122930 and IQ3_RS0117475 and IQ3_RS0120370 and IQ3_RS0105235 and unknown gene and IQ3_RS0103620 and IQ3_RS0117685 and IQ3_RS0119485 and IQ3_RS0112800 and (IQ3_RS0112015 or IQ3_RS0118805) and IQ3_RS0104990 and IQ3_RS0121655 and IQ3_RS0126365 and unknown gene and IQ3_RS0102700 and IQ3_RS0111355 and (WP_000004454.1 or IQ3_RS0122840) and IQ3_RS0107500 and IQ3_RS0100865 and IQ3_RS0110045 and IQ3_RS0120140 and unknown gene and IQ3_RS0122875 and IQ3_RS0100105 and IQ3_RS0122095 and IQ3_RS0111345 and IQ3_RS0119830 and IQ3_RS0122960 and IQ3_RS0122100 and IQ3_RS0116420 and IQ3_RS0123010 and IQ3_RS0114615 and IQ3_RS0110795 and IQ3_RS0124915 and IQ3_RS0100680 and IQ3_RS0121445 and IQ3_RS0122935 and IQ3_RS0105245 and IQ3_RS0122970 and IQ3_RS0112795 and IQ3_RS0100120 and IQ3_RS0111350 and IQ3_RS0122910 and IQ3_RS0122940 and IQ3_RS0122915 and IQ3_RS0120135 and IQ3_RS0109390 and IQ3_RS0119935 and IQ3_RS0100675 and IQ3_RS0122980 and IQ3_RS0122995 and IQ3_RS0112805 and IQ3_RS0123005 and (IQ3_RS0118810 or IQ3_RS0122900) and IQ3_RS0122975 and IQ3_RS0122950 and IQ3_RS0122945 and IQ3_RS0122955 and IQ3_RS0119930 and IQ3_RS0101550

4. RNA transcription
   => RNA transcription  (cytosol)
   Genes: IQ3_RS0102430 and unknown gene and IQ3_RS0111335 and unknown genes and IQ3_RS0100110 and IQ3_RS0107100 and IQ3_RS0122880 and IQ3_RS0109435 and (IQ3_RS0119850 or WP_001031057.1) and (IQ3_RS0104985 or WP_000239730.1) and (IQ3_RS0109380 or WP_000437371.1) and IQ3_RS0111340

Boundary reactions, cytosol, leaves the system: 4-Hydroxy-benzyl alcohol; 5-deoxyribose; 5-Methylthio-D-ribose; S-Adenosyl-4-methylthio-2-oxobutanoate; glycolaldehyde; Hydroquinone; Sodium; Biotin; 5-Deoxyadenosine; glycine betaine; KDO(2)-lipid IV(A) with laurate; [ThiS protein].

Boundary reactions, cytosol, both ways: 4,5-dihydroxy-2,3-pentanedione; Produced biomass; 5,6-Dimethylbenzimidazole; Sulfur; Thiocarboxy-[ThiS protein].

Boundary reactions, extracellular space, both ways: 1,5-Diaminopentane; 1-hydroxy S-ibuprofen; 1-hydroxy S-ibuprofen-glucuronide; 1-OH-midazolam-glucuronide; 1-OH-midazolam; 2-Dehydro-3-deoxy-D-gluconate; 2-Demethylmenaquinone 8; 2-hydroxy-atorvastatin-acid / ortho-hydroxy-atorvastatin acid; 2-hydroxy-atorvastatin-acyl-glucuronide; 2-hydroxy-atorvastatin-lactone / ortho-hydroxy-atorvastatin lactone; 2-hydroxy-atorvastatin-lactone-glucuronide; 2-hydroxy-S-ibuprofen; 2-hydroxy S-ibuprofen-glucuronide; 2-Oxobutanoate; 2-Hydroxycarbamazepine; 2-Hydroxy Carbamazepine Glucuronide; 2-Hydroxymetronidazole; 2-Hydroxymetronidazole Glucuronide; L-dopa; 3-hydroxy S-ibuprofen; 3-hydroxy S-ibuprofen-glucuronide; 3-methoxy-acetaminophen; 3-Hydroxycarbamazepine; 3-Hydroxy Carbamazepine Glucuronide; 3-Hydroxydesloratadine; 3-Hydroxydesloratadine Glucuronide; 3-Hydroxy N-Desethylamiodarone (3-Hydroxy_MDEA) (M8); 3-Hydroxy N-Desethylamiodarone Glucuronide (3-Hydroxy_MDEA_Glc) (M15); 3-Hydroxymorphinan; 3-Hydroxymorphinan O-Glucuronide; 4-Aminobutanoate; 4-Aminobenzoate; 4-Dehydroxytempol; 4-Dehydroxytempol 1-O-Glucuronide; 4-OH-midazolam-glucuronide; (4-hydroxyphenyl)acetaldehyde; 4-Hydroxydiclofenac; 4-Hydroxydiclofenac Glucuronide; 4-Hydroxybenzyl Ketoprofen; 4-Hydroxybenzyl Ketoprofen Glucuronide; 4-Hydroxy Levamisole (M1); 4-Hydroxy Levamisole Glucuronide; 4-Hydroxymethamphetamine; 4-Hydroxymethamphetamine Glucuronide; 4-Hydroxypropanolol; 4-Hydroxypropranolol Glucuronide; 4-Hydroxytriazolam; 4-Hydroxy Triazolam Glucuronide; 4-Hydroxyvoriconazole; 4-Hydroxyvoriconazole Glucuronide; 4-OH-midazolam; 5-Aminosalicylic Acid (Mesalamine); 5-Fluorouracil; 5-Methyltetrahydrofolate; 5-Hydroxy-Sulfapyridine; 5-Hydroxy-Sulfapyridine-O-Glucuronide; 5-hydroxy-fluvastatin; 5-hydroxy-fluvastatin-glucuronide; 6-beta-OH-gliclazide; 6-beta-OH-gliclazide-glucuronide; 6-hydroxy-fluvastatin; 6-hydroxy-fluvastatin-glucuronide; 7-Aminoclonazepam; 7-beta-OH-gliclazide; 7-beta-OH-gliclazide-glucuronide; 7-Dehydrochenodeoxycholate; 3alpha,12alpha-Dihydroxy-7-oxo-5beta-cholanate; 7-hydroxy-Efavirenz; 7-hydroxy-Efavirenz Glucuronide; 8,14-Dihydroxyefavirenz; 8,14-Dihydroxyefavirenz Glucuronide; 8-hydroxy-Efavirenz; 8-hydroxy-Efavirenz Glucuronide; chenodeoxycholate; L-cysteate(1-); N-Hydroxylated Phenacetin; N-Hydroxylated Phenacetin Glucuronide; R-6-Hydroxywarfarin; R-6-Hydroxywarfarin Glucuronate; R-7-Hydroxywarfarin; R-7-Hydroxy Warfarin Glucuronate; R-8-Hydroxywarfarin; R-8-Hydroxywarfarin Glucuronate; S-4-Hydroxywarfarin; S-4-Hydroxywarfarin Glucuronate; S-6-Hydroxywarfarin; S-6-Hydroxywarfarin Glucuronate; Acetate; N-Acetyl-5-Aminosalicylic Acid; Acetyl 4-Aminobenzoylglycine; Acetyl 4-Aminobenzoylglycine Glucuronide; Acetaldehyde; N-acetyl-D-glucosamine; N-Acetylisoniazid; acetaminophen/ paracetamol; Acetaminophen Glucuronide; Acetaminophen glucuronide; Adenosine; Adenosylcobalamin; 2-Oxoglutarate; D-alanine; L-alanine; L-alanyl-L-aspartate; L-alanyl-L-glutamine; L-alanyl-L-glutamate; L-alanylglycine; L-alanyl-L-histidine; L-alanyl-L-leucine; L-alanyl-L-threonine; Allantoin; 4-Hydroxyalprazolam; 4-Hydroxyalprazolam Glucuronide; Alpha-Hydroxyalprazolam; Alpha-Hydroxyalprazolam Glucuronide; Desmethylalfentanil (AM14); Desmethylalfentanil Glucuronide (AM14 Glucuronide); AM1c (cyclosporine); AM1c-glucuronide (cyclosporine); N-(4-Hydroxyphenyl)Propanamide (AM5); N-(4-Hydroxyphenyl)Propanamide Glucuronide (AM5 Glucuronide); Desmethylnoralfentanil (AM6); Desmethylnoralfentanil Glucuronide (AM6 Glucuronide); Amiodarone; Carboxylamiodarone (M12); Carboxylamiodarone Glucuronide (M19); Amiodarone Glucuronide (M16); 4-Aminobenzoylglycine; 4-Aminobenzoylglycine Glucuronide; Oxidation Product Of M3 M6; Amantadine M6 Glucuronide; 7-Amino Nitrozepam; L-arabinose; Arbutin; L-arginine; L-asparagine; arsenite; arsenate; L-aspartate; atorvastatin-acid; atorvastatin-acyl-glucuronide / G2; atorvastatin-ether-glucuronide -G1; atorvastatin-lactone; atorvastatin-lactone-ether-glucuronide / G3; (Bis-(P-Hydroxyphenyl)-Pyridyl-2-Methane; Bis-(P-Hydroxy-Phenyl)-Pyridyl-2-Methane Glucuronide; BILR 355; BILR M10; BILR M12; BILR M14; BILR M15.

Boundary reactions, extracellular space, both ways: BILR M16; BILR M7; Bosentan; Bosentan Glucuronide; Biotin; butanesulfonate; benzoate; Benzoic Acid Glucuronide; Benzamide; calcium(2+); S-carboxy ibuprofen; S-carboxy ibuprofen glucuronide; Cob(I)alamin; Cob(II)alamin; Carbamazepine; Carbamazepine Glucuronide; Cadmium; CD6168; CD6168 Glucuronide; cellobiose; L-cysteinylglycine; Chloramphenicol; Chloramphenicol 3-Glucuronide; Choline; Cholate; Citrate; Chloride; Celecoxib; Carboxycelecoxib; Carboxycelecoxib Glucuronide; Celecoxib Glucuronide; Clopidogrel Carboxylic Acid; Clopidogrel Acyl-Beta-D-Glucuronide; Carbon dioxide; Co2+; L-Carnitine; cerivastatin-M1; cerivastatin-M23; cytosine; crotonobetaine; Cu2+; cerivastatin-M1-glucuronide; cerivastatin-M23-glucuronide; Cyanate; Cytidine; Clonazepam; Deaminated Amiodarone (M5); Deaminated Amiodarone Glucuronide (M14); 2-deoxyadenosine; Diclofenac; Diclofenac Acyl Glucuronide; deoxycholic acid; Deoxycytidine; Di-N-Desethylamiodarone (DDEA); Di-N-Desethylamiodarone Glucuronide Conjugate (DDEA_Glc); Desmethylastemizole; Desmethylastemozole Glucuronide; Gemcitabine; 2,2-Difluorodeoxyuridine; glycochenodeoxycholate; Deoxyguanosine; 5,6-Dihydro-5-fluorouracil; 2,3-dihydroxicinnamic acid; 3-(2,3-Dihydroxyphenyl)propanoate; Digoxin; Digoxin 16-Glucuronide; Deoxyinosine; Deleobuvir; Deleobuvir Glucuronide; Dimethylamine; Dimethyl sulfide; Dimethyl sulfoxide; 5-O-Desmethyl Donepezil; 6-O-Desmethyldonepezil; Donepezil Metabolite M11; Donepezil Metabolite M12; Donepezil Metabolite M13; Donepezil Metabolite M14; Donepezil Metabolite M9; Etravarine Dihydroxylated (M4, M5, M6); Etravarine Dihydroxylated Glucuronide; Dihydroxyvoriconazole; Dihydroxyvoriconazole Glucuronide; Dopamine; 2-deoxy-D-ribose; Deoxyuridine; Dextrorphan; Dextrorphan O-Glucuronide; Efavirenz; Efavirenz Glucuronide; Eltrombopag; Eltrombopag Glucuronide (M2); Eltrombopag M3 (Glucuronide Conjugate); Eltrombopag M4 (Glucuronide Conjugate); Estradiol c; 17beta-estradiol 3-glucosiduronic acid; Estriol c; 16-Glucuronide-estriol; Estrone cytosol; estrone 3-glucosiduronic acid; Ethanolamine; ethanesulfonate; Ethanol; Ezetimibe; Ezetimibe Glucuronide; formaldehyde; 5-Fluorocytosine; Fe2+; Fe3+; Ferrichrome; Folate; Formate; D-Fructose; D-Fructuronate; L-Fucose 1-phosphate; Fumarate; fluvastatin; fluvstatin-glucuronide; des-isopropyl-dihydro-fluvastatin-tetranor; des-isopropyl-dihydro-fluvastatin-tetranor-glucuronide; D-Glucose 6-phosphate; D-Galactose; D-Galactarate; D-Galactonate; galactitol; D-Galacturonate; D-Glucosamine; gamma-butyrobetaine; glycocholate; glucuronide-conjugate of 3-methoxy-acetaminophen; D-glucose; D-gluconate; D-glucarate(2-); D-glucuronate; L-glutamine; Galantamine; Galantamine Glucuronide; L-glutamate; Glycine; Glycyl-L-asparagine; Glycyl-L-aspartate; glycine betaine; Glycerol; Glycerol 3-phosphate; glycolate; Gly-Cys; Glycyl-L-glutamine; Glycyl-L-glutamate; Glycylleucine; Glycyl-L-methionine.

Boundary reactions, extracellular space, both ways: Glycylphenylalanine; Glycylproline; Glycyl-L-tyrosine; Gemfibrozil; Gemfibrozil 1-O-Beta-Glucuronide; Gemfibrozil M1 (4-Ring Hydroxylated Metabolite); Gemfibrozil M2 (Benzyl Alcohol Metabolite); Gemfibrozil M3 (Benzoic Acid Metabolite); M3 Glucuronide; M2 Glucuronide; M1 Glucuronide; Guanosine; glucuronide-thiomethyl-acetaminophen conjugate; proton; Hydrogen; Water; Hexadecanoate (n-C16:0); hexanesulfonate; Hg2+; L-histidine; Hesperetin; Hesperetin 3,7-Diglucuronide; Hesperetin 3-O-Glucuronide (Aglycone Of Hesperidin); Hesperetin 3-O-Sulfate; Hesperetin 3-O-Glucuronide 7-Sulfate; Hesperetin 7-O-Glucuronide (Aglycone Of Hesperidin); Hesperetin 7-O-Sulfate; Hesperetin 7-O-Glucuronide 3-Sulfate; Hypoxanthine; ibuprofen-S; ibuprofen acyl glucuronide; L-Idonate; L-isoleucine; Indomethacin; Indomethacin Glucuronide; indole-3-acetate; Indole; Inosine; Indinavir; Indanyl Glucuronide M1; Isethionic acid; Isoniazid; Isosorbide 5-Mononitrate; Isosorbide 5-Mononitrate 2-Beta-D-Glucuronide; potassium; Ketoprofen (2-(3-Benzoylphenyl)Propionic Acid); Ketoprofen Glucuronide; D-lactate; L-lactate; Lactulose; Lactose; L-leucine; Losartan-E3174/ losartan-M6; Losartan; Losartan-N1-glucuronide; Losartan-M4 (glucuronide derivative); Losartan-N2-glucuronide / Losartan-M7; L-lysine; L-malate; Maltose; Maltohexaose; maltotriose; D-Mannose; D-Mannose 6-phosphate; mannotriose (beta-1,4); Midazolam; Midazolam Glucuronide; Midazolam-Glucuronide; Melibiose; methanol; D-Methionine; L-methionine; L-methionyl-L-alanine; L-methionine-R-sulfoxide; L-Methionine Sulfoxide; magnesium; Misonidazole; Misonidazole Glucuronide; Mn2+; D-Mannitol; 3-(n-Morpholino)Propanesulfonic Acid; Menaquinone 7; Menaquinone 8; Morphine; Morphine 3-Glucuronide; Morphine 6-Glucuronide; methanesulfonate; Metronidazole; Metronidazole Beta-D-Glucuronide; Sodium; Nicotinate; Nicotinamide; Nitrosochloramphenicol; Ammonium; NMN; Nitrite; Nitrate; Nisoldipine (M5); Nisoldipine (M5) Glucuronide; Norverapamil; Norverapamil Glucuronide; Nitrazepam, Benzalin, Neozepam; O2; octadecanoate (n-C18:0); O-Desmethylepigalantamine; O-Desmethylepigalantamine Glucuronide; O-Desmethylgalantamine; O-Desmethylgalantamine Glucuronide; Etravarine Monohydroxylated (M1, M2, M3); Etravarine Monohydroxylated Glucuronide (M7); P-Hydroxyphenobarbital; Phenobarbital O-Glucuronide; Ornithine; oxalate(2-); phenylacetate; Lead; p-Cresol; L-phenylalanine; Protoheme; p-hydroxyphenylpropionic acid; 3-(3-Hydroxyphenyl)Propionate Glucuronide; Phenacetin Glucuronide; hydrogenphosphate; Pimelate; (R)-Pantothenate; Propionate; Diphosphate; Phenylpropanoate; L-proline; Probenecid; Probenecid Acyl Beta-D-Glucuronide; Prontosil; Prontosil Glucuronide; Propranolol; Propranolol Glucuronide; Paroxetine Mi; Paroxetine Mii; Paroxetine Mii Glucuronide; Paroxetine Mi Glucuronide; Putrescine; pitavastatin; pitavastatin-glucuronide; pravastatin; pravastatin glucuronide; Pyridoxamine; Pyridoxal; Pyridoxine; R406; Lactam N-Glucuronide Of R406; R529.

Boundary reactions, extracellular space, both ways: Glucuronide R529; R788 (Fostamatinib); Regorafenib; regorafenib-N-ß-glucuronide; Repaglinide; Repaglinide Acyl-Beta-D-Glucuronide; D-ribose; Riboflavin; SKF 104557 (N-Despropyl Ropinirole); SKF 104557 Carbamyl Glucuronide; SKF 96990; SKF 96990 Glucuronide; Hydroxy Ropinirole; SKF 89124 Glucuronide; rosuvastatin; rosuvastatin-glucuronide; Salicin; Sb-611855 (Intermediate Of M3); Sb_Y (Intermediate Of M4); D-glucitol; SCH 488128; SCH 57871; SCH 57871 Glucuronide; selenate; selenite; D-serine; L-serine; Nw 1689 (N-Dealkylated Safinamide); Nw 1689 Acyl Glucuronide; Sulfathiazole; Sulfathiazole Glucuronide; Siroheme; simvastatin-acyl-glucuronide; 2-Sulfamoylacetylphenol; 2-Sulfamoylacetylphenol Glucuronide; simvastatin dihydroxy acid form; SN-38; SN38 glucuronide; sulfate; Spermidine; Sulfinpyrazone; Sulfinpyrazone Glucuronide; Sulfinpyrazone Sulfone; Sulfinpyrazone Sulfone Glucuronide; Sitagliptin; Sitagliptin M3 (Ether Glucuronide Conjugate Of A Hydroxylated Derivative); Sitagliptin M4 (N-Carbomyl Glucuronide Conjugate); Stachyose; Succinate; Sucrose; sulfoacetate; D-Tagaturonate; N-(2-Methyl-3-Chlorophenyl)-Anthranilic Acid; Taurine; taurocholate; taurochenodeoxycholate; Taurodeoxycholic acid; Troglitazone; Troglitazone Glucuronide; 5,6,7,8-Tetrahydrofolate; Thiamin; L-threonine; thiomethyl-sulphoxide-conjugate-acetaminophen; Thymidine; Tolfenamic Acid; Tolfenamic Acid 1A; Tolfenamic Acid 1B; Tolfenamic Acid 1X; Tolfenamic Acid 2; Tolfenamic Acid 2A; Tolfenamic Acid 3; Tolfenamic Acid 4; N-(2-Hydroxymethyl-3-Chlorophenyl)-Anthranilic Acid; N-(2-Hydroxymethyl-3-Chloro-4-Hydroxyphenyl)-Anthranilic Acid; N-(2-Formyl-3-Chlorophenyl) Anthranilic Acid; N-(2-Methyl-3- Chloro-4-Hydroxyphenyl)-Anthranilic Acid; Tolfenamic Acid M4A; N-(2-Methyl-3-Chloro-5-Hydroxyphenyl)-Anthranilic Acid; Tolfenamic Acid M5A; Tolfenamic Acid M5B; N-(2-Carboxy-3-Chlorophenyl)-Anthranilic Acid; N-(2-Methyl-3-Chloro-4-Metoxyphenyl)-Anthranilic Acid; Telmisartan; Telmisartan Glucuronide; trimethylamine; thiomethyl-conjugate-acetaminophen; Trimethylamine N-oxide; Tolcapone; Tolcapone N-Acetyl Amino Metabolite; Tolcapone N-Acetyl Amino Glucuronide; Tolcapone Amine Derivative; Tolcapone Amine Glucuronide; Tolcapone 3-Beta-D-Glucuronide; Tempol 1-O-Glucuronide And 4-O-Glucoside; Tempol 4-O-Glucoside; Tempol 4-O-Glucuronide; Tempol Hydroxylamine; Trehalose; L-tryptophan; thiomethyl-sulphoxide-acetaminophen-glucuronide; thiosulfate(2-); tetradecanoate (n-C14:0); L-tyrosine; uracil; Uridine; L-valine; Xanthine; xanthosine; aldehydo-D-xylose; Zinc.

Genes: IQ3_RS0123210, IQ3_RS0109385, WP_001260358.1, IQ3_RS0118930, WP_000918827.1, WP_001141540.1, IQ3_RS0105000, IQ3_RS0119475, IQ3_RS0123675, WP_001276120.1, IQ3_RS0106155, IQ3_RS0112020, IQ3_RS0103190, IQ3_RS0114595, WP_000072067.1, IQ3_RS0105010, IQ3_RS0116470, WP_001281210.1, IQ3_RS0108070, IQ3_RS0115980, IQ3_RS0104995, WP_000059111.1, IQ3_RS0117955, IQ3_RS0123165, IQ3_RS0115585, IQ3_RS0112810, IQ3_RS0122890, IQ3_RS0122985, IQ3_RS0122965, IQ3_RS0124020, IQ3_RS0108765, IQ3_RS0114520, IQ3_RS0122895, IQ3_RS0122920, IQ3_RS0121660, IQ3_RS0122885, IQ3_RS0122925, IQ3_RS0112820, IQ3_RS0122990, IQ3_RS0123000, IQ3_RS0117480, IQ3_RS0122110, IQ3_RS0122930, IQ3_RS0117475, IQ3_RS0120370, IQ3_RS0105235, IQ3_RS0103620, IQ3_RS0117685, IQ3_RS0119485, IQ3_RS0112800, IQ3_RS0112015, IQ3_RS0118805, IQ3_RS0104990, IQ3_RS0121655, IQ3_RS0126365, IQ3_RS0102700, IQ3_RS0111355, WP_000004454.1, IQ3_RS0122840, IQ3_RS0107500, IQ3_RS0100865, IQ3_RS0110045, IQ3_RS0120140, IQ3_RS0122875, IQ3_RS0100105, IQ3_RS0122095, IQ3_RS0111345, IQ3_RS0119830, IQ3_RS0122960, IQ3_RS0122100, IQ3_RS0116420, IQ3_RS0123010, IQ3_RS0114615, IQ3_RS0110795, IQ3_RS0124915, IQ3_RS0100680, IQ3_RS0121445, IQ3_RS0122935, IQ3_RS0105245, IQ3_RS0122970, IQ3_RS0112795, IQ3_RS0100120, IQ3_RS0111350, IQ3_RS0122910, IQ3_RS0122940, IQ3_RS0122915, IQ3_RS0120135, IQ3_RS0109390, IQ3_RS0119935, IQ3_RS0100675, IQ3_RS0122980, IQ3_RS0122995, IQ3_RS0112805, IQ3_RS0123005, IQ3_RS0118810, IQ3_RS0122900, IQ3_RS0122975, IQ3_RS0122950, IQ3_RS0122945, IQ3_RS0122955, IQ3_RS0119930, IQ3_RS0101550, IQ3_RS0102430, IQ3_RS0111335, IQ3_RS0100110, IQ3_RS0107100, IQ3_RS0122880, IQ3_RS0109435, IQ3_RS0119850, WP_001031057.1, IQ3_RS0104985, WP_000239730.1, IQ3_RS0109380, WP_000437371.1, IQ3_RS0111340